One subsystem of SRR9206389.asm1 (Gibbons-Lab/2021_microbiome_course_data), a genome-scale metabolic model of an organism or community that the file does not name: 3 reactions and 2 genes.
The model file names no subsystems; reactions are grouped by the subsystem or pathway that their identifiers have in BiGG, VMH, KEGG or MetaCyc, so a group may be only a fragment of its pathway.

1. L-aspartate oxidase, EC 1.4.1.21
   L-Aspartate + NAD+ → 2 H+ + Iminoaspartate + NADH  (cytosol)
   Genes: k141_94_76

2. L-aspartate oxidase, EC 1.4.1.21
   L-Aspartate + NADP+ → 2 H+ + Iminoaspartate + NADPH  (cytosol)
   Genes: k141_94_76

3. NAPRTase (rev), EC 2.4.2.11
   H+ + Nicotinate + 5-Phospho-alpha-D-ribose 1-diphosphate ⇌ Nicotinate D-ribonucleotide + Diphosphate  (cytosol)
   Genes: k141_69_150

Subsystem: Nicotinate and nicotinamide metabolism